Glycine, serine and threonine metabolism in Rhizobium etli CFN 42
Subsystem of KBase model GCF_000092045.1, a genome-scale metabolic model of Rhizobium etli CFN 42. It holds 28 reactions and 45 genes.
The model file names no subsystems; reactions are grouped by the subsystem or pathway that their identifiers have in BiGG, VMH, KEGG or MetaCyc, so a group may be only a fragment of its pathway.

1. ATP:L-aspartate 4-phosphotransferase (rxn00337_c0), EC 2.7.2.4
   ATP + L-Aspartate ⇌ ADP + 4-Phospho-L-aspartate  (cytosol)
   Genes: RHE_RS19210

2. L-Aspartate-4-semialdehyde:NADP+ oxidoreductase (phosphorylating) (rxn01643_c0), EC 1.2.1.11
   NADPH + H+ + 4-Phospho-L-aspartate → NADP + Phosphate + L-Aspartate4-semialdehyde  (cytosol)
   Genes: RHE_RS20960

3. L-Homoserine:NAD+ oxidoreductase (rxn01301_c0), EC 1.1.1.3
   NAD + L-Homoserine ⇌ NADH + H+ + L-Aspartate4-semialdehyde  (cytosol)
   Genes: RHE_RS09595

4. L-Homoserine:NADP+ oxidoreductase (rxn01302_c0), EC 1.1.1.3
   NADP + L-Homoserine ⇌ NADPH + H+ + L-Aspartate4-semialdehyde  (cytosol)
   Genes: RHE_RS09595

5. ATP:(R)-glycerate 3-phosphotransferase (rxn01102_c0), EC 2.7.1.31
   ATP + Glycerate ⇌ ADP + H+ + 3-Phosphoglycerate  (cytosol)
   Genes: RHE_RS09170

6. 3-Phospho-D-glycerate:NAD+ 2-oxidoreductase (rxn01101_c0), EC 1.1.1.95
   NAD + 3-Phosphoglycerate ⇌ NADH + H+ + 3-Phosphonooxypyruvate  (cytosol)
   Genes: RHE_RS00910 and RHE_RS05195 and RHE_RS00390 and RHE_RS28405 and RHE_RS17650 and RHE_RS28180 and RHE_RS18515 and RHE_RS23565

7. 3-Phosphoserine:2-oxoglutarate aminotransferase (rxn02914_c0), EC 2.6.1.52
   2-Oxoglutarate + phosphoserine ⇌ L-Glutamate + 3-Phosphonooxypyruvate  (cytosol)
   Genes: RHE_RS17655

8. Sarcosine:oxygen oxidoreductase (demethylating) (rxn00433_c0), EC 1.5.3.1
   H2O + O2 + Sarcosine → H2O2 + Glycine + Formaldehyde  (cytosol)
   Genes: RHE_RS18420 and RHE_RS26240 and RHE_RS26150 and RHE_RS18410 and RHE_RS28295 and RHE_RS26250

9. 5,10-Methylenetetrahydrofolate:glycine hydroxymethyltransferase (rxn00692_c0), EC 2.1.2.1
   H2O + Glycine + 5-10-Methylenetetrahydrofolate ⇌ L-Serine + Tetrahydrofolate  (cytosol)
   Genes: RHE_RS07695

10. L-serine ammonia-lyase (rxn00165_c0), EC 4.2.1.13, 4.3.1.17, 4.3.1.19
   L-Serine → NH3 + Pyruvate  (cytosol)
   Genes: RHE_RS11320

11. L-serine hydro-lyase [adding 1-C-(indol-3-yl)glycerol 3-phosphate; L-tryptophan and glyceraldehyde-3-phosphate-forming] (rxn01964_c0), EC 4.2.1.20
   L-Serine + Indoleglycerol phosphate → H2O + L-Tryptophan + Glyceraldehyde3-phosphate  (cytosol)
   Genes: RHE_RS00115 and RHE_RS00110

12. S-aminomethyldihydrolipoylprotein:(6S)-tetrahydrofolate aminomethyltransferase (ammonia-forming) (rxn06600_c0), EC 2.1.2.10
   Tetrahydrofolate + S-Aminomethyldihydrolipoylprotein → NH3 + 5-10-Methylenetetrahydrofolate + Dihydrolipolprotein  (cytosol)
   Genes: RHE_RS11460 and RHE_RS11465

13. dihydrolipoylprotein:NAD+ oxidoreductase (rxn06493_c0), EC 1.8.1.4
   NAD + Dihydrolipolprotein ⇌ NADH + H+ + Lipoylprotein  (cytosol)
   Genes: (RHE_RS11470 and RHE_RS11465) or RHE_RS11465

14. glycine:lipoylprotein oxidoreductase (decarboxylating and acceptor-aminomethylating) (rxn06377_c0), EC 1.4.4.2
   Glycine + H+ + Lipoylprotein → CO2 + S-Aminomethyldihydrolipoylprotein  (cytosol)
   Genes: RHE_RS11470

15. glycine:oxygen oxidoreductase (deaminating) (rxn00269_c0), EC 1.4.3.19, 1.4.3.2, 1.4.3.3
   H2O + O2 + Glycine → NH3 + H2O2 + Glyoxalate  (cytosol)
   Genes: RHE_RS16090 and RHE_RS22420

16. Succinyl-CoA:glycine C-succinyl-transferase(decarboxylating) (rxn00599_c0), EC 2.3.1.37
   Glycine + H+ + Succinyl-CoA → CoA + CO2 + 5-Aminolevulinate  (cytosol)
   Genes: RHE_RS28965 and RHE_RS19675

17. L-threonine acetaldehyde-lyase (glycine-forming) (rxn00541_c0), EC 4.1.2.5
   L-Threonine ⇌ Glycine + Acetaldehyde  (cytosol)
   Genes: RHE_RS18230

18. Acetyl-CoA:glycine C-acetyltransferase (rxn00274_c0), EC 2.3.1.29
   Acetyl-CoA + Glycine ⇌ CoA + L-2-Amino-acetoacetate  (cytosol)
   Genes: RHE_RS15100

19. L-Threonine:NAD+ oxidoreductase (rxn01068_c0), EC 1.1.1.103
   NAD + L-Threonine ⇌ NADH + H+ + L-2-Amino-acetoacetate  (cytosol)
   Genes: RHE_RS15095

20. D-Glycerate:NADP+ 2-oxidoreductase (rxn01013_c0), EC 1.1.1.79, 1.1.1.81
   NADP + Glycerate ⇌ NADPH + H+ + Hydroxypyruvate  (cytosol)
   Genes: RHE_RS00705 and RHE_RS22735

21. D-Glycerate:NAD+ 2-oxidoreductase (rxn01011_c0), EC 1.1.1.26, 1.1.1.29, 1.1.1.81
   NAD + Glycerate ⇌ NADH + H+ + Hydroxypyruvate  (cytosol)
   Genes: RHE_RS00705 and RHE_RS22735

22. ATP:L-homoserine O-phosphotransferase (rxn01300_c0), EC 2.7.1.39
   ATP + L-Homoserine ⇌ ADP + H+ + O-Phospho-L-homoserine  (cytosol)
   Genes: RHE_RS04855

23. O-phospho-L-homoserine phosphate-lyase (adding water;L-threonine-forming) (rxn01069_c0), EC 4.2.3.1, 4.2.99.2
   H2O + O-Phospho-L-homoserine → Phosphate + L-Threonine  (cytosol)
   Genes: RHE_RS04950

24. L-threonine ammonia-lyase (2-oxobutanoate-forming) (rxn00737_c0), EC 4.3.1.19
   L-Threonine → NH3 + 2-Oxobutyrate  (cytosol)
   Genes: (RHE_RS27380 and RHE_RS10385) or RHE_RS08995

25. O-phospho-L-serine phosphohydrolase (rxn00420_c0), EC 3.1.3.3
   H2O + phosphoserine → Phosphate + L-Serine  (cytosol)
   Genes: RHE_RS14290

26. choline dehydrogenase (rxn10770_c0), EC 1.1.1.1
   NAD + Choline ⇌ NADH + H+ + Betaine aldehyde  (cytosol)
   Genes: RHE_RS08830 and RHE_RS25490 and RHE_RS05805

27. p-cumic alcohol:NAD+ oxidoreductase (rxn01867_c0), EC 1.2.1.8
   H2O + NAD + Betaine aldehyde → NADH + 2 H+ + BET  (cytosol)
   Genes: RHE_RS05810

28. p-Cumic alcohol:NADP+ oxidoreductase (rxn01868_c0), EC 1.2.1.8
   H2O + NADP + Betaine aldehyde → NADPH + 2 H+ + BET  (cytosol)
   Genes: RHE_RS05810